O-glycan metabolism in Homo sapiens
Subsystem of ecModel_batch (SysBioChalmers/EnzymeConstrained_humanModels), a genome-scale metabolic model of Homo sapiens. It holds 24 reactions and 15 genes.

1. (arm)
   L-serine + UDP-N-acetyl-D-galactosamine → pmet_HMR_7436  (Golgi apparatus)
   Genes: GALNT1 or GALNT2 or GALNT13 or GALNT10 or GALNT11 or GALNT4

2. (No1)
   pmet_HMR_7436 [Golgi apparatus] + 8.0051e-05 prot_Q10472 [extracellular] → Tn-antigen [Golgi apparatus] + UDP [Golgi apparatus]
   Genes: GALNT1

3. (No1)
   Tn-antigen [Golgi apparatus] + UDP-N-acetylglucosamine [Golgi apparatus] + 3.9739 prot_Q6ZMB0 [extracellular] → core 3 [Golgi apparatus] + UDP [Golgi apparatus]
   Genes: B3GNT6

4. (No1)
   core 3 [Golgi apparatus] + UDP-N-acetylglucosamine [Golgi apparatus] + 0.42889 prot_O95395 [extracellular] → core 4 [Golgi apparatus] + UDP [Golgi apparatus]
   Genes: GCNT3

5. (arm)
   Tn-antigen + UDP-N-acetylglucosamine → pmet_HMR_7180  (Golgi apparatus)
   Genes: GCNT3 or GCNT1

6. (No1)
   0.42889 prot_O95395 [extracellular] + pmet_HMR_7180 [Golgi apparatus] → G00031 [Golgi apparatus] + UDP [Golgi apparatus]
   Genes: GCNT3

7. (No1)
   G00031 [Golgi apparatus] + UDP-galactose [Golgi apparatus] + 5.4616e-08 prot_O43286 [extracellular] → G00032 [Golgi apparatus] + UDP [Golgi apparatus]
   Genes: B4GALT5

8. (No2)
   pmet_HMR_7180 [Golgi apparatus] + 0.42889 prot_Q02742 [extracellular] → G00031 [Golgi apparatus] + UDP [Golgi apparatus]
   Genes: GCNT1

9. (arm)
   Tn-antigen + UDP-galactose → pmet_HMR_7438  (Golgi apparatus)
   Genes: C1GALT1 or C1GALT1C1

10. (No1)
   pmet_HMR_7438 [Golgi apparatus] + 119.048 prot_Q9NS00 [extracellular] → T-antigen [Golgi apparatus] + UDP [Golgi apparatus]
   Genes: C1GALT1

11. (arm)
   CMP-N-acetylneuraminate + T-antigen → pmet_HMR_7171  (Golgi apparatus)
   Genes: ST3GAL1 or ST3GAL4 or ST3GAL2

12. (No1)
   pmet_HMR_7171 [Golgi apparatus] + 8.6806e-06 prot_Q11201 [extracellular] → CMP [Golgi apparatus] + sialyl-T antigen [Golgi apparatus]
   Genes: ST3GAL1

13. (No2)
   pmet_HMR_7171 [Golgi apparatus] + 0.00047081 prot_Q11206 [extracellular] → CMP [Golgi apparatus] + sialyl-T antigen [Golgi apparatus]
   Genes: ST3GAL4

14. (No3)
   pmet_HMR_7171 [Golgi apparatus] + 8.6806e-06 prot_Q16842 [extracellular] → CMP [Golgi apparatus] + sialyl-T antigen [Golgi apparatus]
   Genes: ST3GAL2

15. (arm)
   T-antigen + UDP-N-acetylglucosamine → pmet_HMR_7440  (Golgi apparatus)
   Genes: GCNT3 or GCNT1

16. (No1)
   0.42889 prot_O95395 [extracellular] + pmet_HMR_7440 [Golgi apparatus] → core 2 [Golgi apparatus] + UDP [Golgi apparatus]
   Genes: GCNT3

17. (No2)
   0.42889 prot_Q02742 [extracellular] + pmet_HMR_7440 [Golgi apparatus] → core 2 [Golgi apparatus] + UDP [Golgi apparatus]
   Genes: GCNT1

18. (No2)
   pmet_HMR_7438 [Golgi apparatus] + 119.048 prot_Q96EU7 [extracellular] → T-antigen [Golgi apparatus] + UDP [Golgi apparatus]
   Genes: C1GALT1C1

19. (No1)
   Tn-antigen [Golgi apparatus] + UDP-N-acetylglucosamine [Golgi apparatus] + 0.42889 prot_Q02742 [extracellular] → core 6 [Golgi apparatus] + UDP [Golgi apparatus]
   Genes: GCNT1

20. (No2)
   pmet_HMR_7436 [Golgi apparatus] + 8.0051e-05 prot_Q10471 [extracellular] → Tn-antigen [Golgi apparatus] + UDP [Golgi apparatus]
   Genes: GALNT2

21. (No3)
   pmet_HMR_7436 [Golgi apparatus] + 8.0051e-05 prot_Q8IUC8 [extracellular] → Tn-antigen [Golgi apparatus] + UDP [Golgi apparatus]
   Genes: GALNT13

22. (No4)
   pmet_HMR_7436 [Golgi apparatus] + 8.0051e-05 prot_Q86SR1 [extracellular] → Tn-antigen [Golgi apparatus] + UDP [Golgi apparatus]
   Genes: GALNT10

23. (No5)
   pmet_HMR_7436 [Golgi apparatus] + 8.0051e-05 prot_Q8NCW6 [extracellular] → Tn-antigen [Golgi apparatus] + UDP [Golgi apparatus]
   Genes: GALNT11

24. (No6)
   pmet_HMR_7436 [Golgi apparatus] + 8.0051e-05 prot_Q8N4A0 [extracellular] → Tn-antigen [Golgi apparatus] + UDP [Golgi apparatus]
   Genes: GALNT4